One subsystem of MGYG000311580.gff (ParkinsonLab/ChickenGIT_modeling), a genome-scale metabolic model of an organism or community that the file does not name: 10 reactions and 5 genes.

- Phosphate + Acetyl-CoA ⇌ CoA + Acetylphosphate in the cytosol. acetyl-CoA:phosphate acetyltransferase (EC 2.3.1.8), encoded by MGYG000311580_20_40347_39346.
- ATP + Acetate ⇌ ADP + Acetylphosphate in the cytosol. ATP:acetate phosphotransferase (EC 2.7.2.1), encoded by MGYG000311580_20_39319_38120.
- NADP + 5-10-Methylenetetrahydrofolate ⇌ NADPH + 5-10-Methenyltetrahydrofolate in the cytosol. 5,10-methylenetetrahydrofolate:NADP+ oxidoreductase (EC 1.5.1.5), encoded by MGYG000311580_22_7436_8272.
- H2O + 5-10-Methenyltetrahydrofolate ⇌ H+ + 10-Formyltetrahydrofolate in the cytosol. 5,10-Methenyltetrahydrofolate 5-hydrolase(decyclizing) (EC 3.5.4.9), encoded by MGYG000311580_22_7436_8272.
- CO2 + H+ + Acetyl-CoA + 2 Reducedferredoxin ⇌ Pyruvate + CoA + 2 Oxidizedferredoxin in the cytosol. pyruvate ferredoxin oxidoreductase (EC 1.2.7.1), no gene assigned.
- L-Serine → Pyruvate + NH3 in the cytosol. L-serine ammonia-lyase (EC 4.3.1.17, 4.2.1.13), encoded by MGYG000311580_2_30101_31042.
- L-Serine ⇌ H2O + Dehydroalanine in the cytosol. L-Serine hydro-lyase (deaminating) (EC 4.3.1.17, 4.2.1.13), encoded by MGYG000311580_2_30101_31042.
- H2O + Dehydroalanine → Pyruvate + NH3 in the cytosol. 2-Aminoacrylate aminohydrolase (EC 4.3.1.17, 4.2.1.13), encoded by MGYG000311580_2_30101_31042.
- H2O + Glycine + 5-10-Methylenetetrahydrofolate ⇌ L-Serine + Tetrahydrofolate in the cytosol. 5,10-Methylenetetrahydrofolate:glycine hydroxymethyltransferase (EC 2.1.2.1), encoded by MGYG000311580_21_22959_24200.
- L-Serine + H4MPT → H2O + Glycine + 5,10-Methylenetetrahydromethanopterin in the cytosol. 5,10-methylenetetrahydromethanopterin:glycine hydroxymethyltransferase (EC 2.1.2.1), encoded by MGYG000311580_21_22959_24200. Closed in the default model.

Genes: MGYG000311580_2_30101_31042, MGYG000311580_20_40347_39346, MGYG000311580_20_39319_38120, MGYG000311580_21_22959_24200, MGYG000311580_22_7436_8272

Subsystem: purine nucleobases degradation II (anaerobic)